GCA_013009555.1 (dienerlab/2026_strain_course): adenine and adenosine salvage I
Organism: an organism or community that the file does not name
15 reactions and 3 genes.

1. Adenosine:phosphate alpha-D-ribosyltransferase, EC 2.4.2.1
   Phosphate + Adenosine ⇌ Adenine + Ribose 1-phosphate  (cytosol)
   Genes: CP046176_1_360 or CP046176_1_439

2. AMP:diphosphate phospho-D-ribosyltransferase, EC 2.4.2.7
   PRPP + Adenine → H+ + AMP + PPi  (cytosol)
   Genes: CP046176_1_4631

3. Deoxyadenosine:orthophosphate ribosyltransferase, EC 2.4.2.1
   Phosphate + Deoxyadenosine ⇌ Adenine + deoxyribose-1-phosphate  (cytosol)
   Genes: CP046176_1_360 or CP046176_1_439

4. Deoxyguanosine:orthophosphate ribosyltransferase, EC 2.4.2.1
   Phosphate + Deoxyguanosine ⇌ Guanine + deoxyribose-1-phosphate  (cytosol)
   Genes: CP046176_1_360 or CP046176_1_439

5. GMP:diphosphate 5-phospho-alpha-D-ribosyltransferase, EC 2.4.2.22
   PRPP + Guanine → H+ + PPi + GMP  (cytosol)
   Genes: CP046176_1_4631

6. guanosine:phosphate alpha-D-ribosyltransferase, EC 2.4.2.1
   Phosphate + Guanosine ⇌ Ribose 1-phosphate + Guanine  (cytosol)
   Genes: CP046176_1_360 or CP046176_1_439

7. inosine:phosphate alpha-D-ribosyltransferase, EC 2.4.2.1
   Phosphate + Inosine ⇌ Ribose 1-phosphate + HYXN  (cytosol)
   Genes: CP046176_1_360 or CP046176_1_439

8. Deoxyinosine:orthophosphate ribosyltransferase, EC 2.4.2.1
   Phosphate + Deoxyinosine ⇌ HYXN + deoxyribose-1-phosphate  (cytosol)
   Genes: CP046176_1_360 or CP046176_1_439

9. deoxyuridine:orthophosphate 2-deoxy-D-ribosyltransferase, EC 2.4.2.1
   Phosphate + Deoxyuridine ⇌ Uracil + deoxyribose-1-phosphate  (cytosol)
   Genes: CP046176_1_360 or CP046176_1_439

10. purine-nucleoside:phosphate ribosyltransferase, EC 2.4.2.1
   Phosphate + Nebularine ⇌ Ribose 1-phosphate + Purine  (cytosol)
   Genes: CP046176_1_360 or CP046176_1_439

11. N-Ribosylnicotinamide:orthophosphate ribosyltransferase, EC 2.4.2.1
   Phosphate + N-Ribosylnicotinamide → H+ + Ribose 1-phosphate + Nicotinamide  (cytosol)
   Genes: CP046176_1_360 or CP046176_1_439

12. Nicotinate D-ribonucleoside:orthophosphate ribosyltransferase, EC 2.4.2.1
   Phosphate + Nicotinate D-ribonucleoside → H+ + Ribose 1-phosphate + Niacin  (cytosol)
   Genes: CP046176_1_360 or CP046176_1_439

13. Xanthosine:orthophosphate ribosyltransferase, EC 2.4.2.1
   Phosphate + Xanthosine → Ribose 1-phosphate + XAN  (cytosol)
   Genes: CP046176_1_360 or CP046176_1_439

14. 1-(5'-Phosphoribosyl)-5-amino-4-imidazolecarboxamide:pyrophosphate phosphoribosyltransferase, EC 2.4.2.7
   PRPP + 5-Amino-4-imidazolecarboxyamide → H+ + PPi + AICAR  (cytosol)
   Genes: CP046176_1_4631

15. adenine phosphoribosyltransferase, EC 2.4.2.7
   H+ + PPi + AICAR ⇌ PRPP + C04051  (cytosol)
   Genes: CP046176_1_4631